SRR9274845.asm1 (Gibbons-Lab/2021_microbiome_course_data): Fatty acid activation
Organism: an organism or community that the file does not name
7 reactions and 7 genes.
The model file names no subsystems; reactions are grouped by the subsystem or pathway that their identifiers have in BiGG, VMH, KEGG or MetaCyc, so a group may be only a fragment of its pathway.

1. Fatty acid  CoA ligase  hexadecanoate (FACOAL160), EC 6.2.1.3
   ATP + CoA + Hexadecanoate (n-C16:0) => AMP + Palmitoyl-CoA (n-C16:0CoA) + Diphosphate  (cytosol)
   Genes: k141_102_64 or k141_107_26 or k141_122_88 or k141_131_71 or k141_134_11 or k141_29_75 or k141_81_20

2. Fatty acid  CoA ligase  hexadecenoate (FACOAL161)
   ATP + CoA + Hexadecenoate (n-C16:1) => AMP + Hexadecenoyl-CoA (n-C16:1CoA) + Diphosphate  (cytosol)
   Genes: k141_102_64 or k141_107_26 or k141_122_88 or k141_131_71 or k141_134_11 or k141_81_20

3. Fatty acid  CoA ligase  octadecanoate (FACOAL180), EC 6.2.1.3
   ATP + CoA + Octadecanoate (n-C18:0) => AMP + Diphosphate + Stearoyl-CoA (n-C18:0CoA)  (cytosol)
   Genes: k141_102_64 or k141_107_26 or k141_131_71 or k141_134_11 or k141_29_75 or k141_81_20

4. Fatty acid  CoA ligase  octadecenoate (FACOAL181)
   ATP + CoA + Octadecenoate (n-C18:1) => AMP + Octadecenoyl-CoA (n-C18:1CoA) + Diphosphate  (cytosol)
   Genes: k141_102_64 or k141_107_26 or k141_122_88 or k141_131_71 or k141_134_11 or k141_81_20

5. Fatty-acid--CoA ligase (FACOAL1812)
   ATP + CoA + Vaccenic acid => AMP + Diphosphate + Vaccenyl coenzyme A  (cytosol)
   Genes: k141_107_26 or k141_134_11 or k141_81_20

6. Linoleic acid:CoA ligase (AMP-forming) (FACOAL1821), EC 6.2.1.3
   ATP + CoA + Linoleic acid (all cis C18:2) n-6 => AMP + Linoleic coenzyme A + Diphosphate  (cytosol)
   Genes: k141_102_64 or k141_107_26 or k141_131_71 or k141_134_11 or k141_81_20

7. Fatty-acid--CoA ligase (octanoate) (FACOAL80), EC 6.2.1.3
   ATP + CoA + Octanoate (n-C8:0) => AMP + Octanoyl-CoA (n-C8:0CoA) + Diphosphate  (cytosol)
   Genes: k141_102_64 or k141_107_26 or k141_131_71 or k141_134_11 or k141_81_20